One subsystem of SRR9275333.asm1 (Gibbons-Lab/2021_microbiome_course_data), a genome-scale metabolic model of an organism or community that the file does not name: 4 reactions and 4 genes.
The model file names no subsystems; reactions are grouped by the subsystem or pathway that their identifiers have in BiGG, VMH, KEGG or MetaCyc, so a group may be only a fragment of its pathway.

- 4 Hydroxy 2 oxoglutarate <-> Glyoxylate + Pyruvate in the cytosol. 2-dehydro-3-deoxy-phosphogluconate aldolase (EC 4.1.3.16, 4.1.3.42), no gene assigned. Rhea 18169, 18170; KEGG R00470; MetaNetX MNXR97219.
- Glyoxylate + H2O + NAD+ -> 2 H+ + NADH + Oxalate in the cytosol. Glyoxylate oxidase, encoded by k141_42_136 or k141_60_166. MetaNetX MNXR100304.
- Glyoxylate + L-Serine <-> Glycine + Hydroxypyruvate in the cytosol. Serine-glyoxilate aminotransferase (EC 2.6.1.45), no gene assigned. Rhea 19125, 19126; KEGG R00588; MetaNetX MNXR104361.
- (R)-3-Hydroxybutyryl-CoA <-> Crotonoyl-CoA + H2O in the cytosol. (3R)-3-Hydroxybutanoyl-CoA hydro-lyase (EC 4.2.1.55), encoded by k141_28_55 or k141_28_56. MetaNetX MNXR94890.

Subsystem: Glyoxylate and dicarboxylate metabolism